One subsystem of EMBL GEMs Leuconostoc pseudomesenteroides PS12, a genome-scale metabolic model of Leuconostoc pseudomesenteroides PS12: 3 reactions.
The model file names no subsystems; reactions are grouped by the subsystem or pathway that their identifiers have in BiGG, VMH, KEGG or MetaCyc, so a group may be only a fragment of its pathway.

reaction | equation | compartment | EC | gene rule | PMID
Murein lytic transglycosylase (murein4p3p) (periplasm) | Two linked disacharide tetrapeptide and tripeptide murein units (uncrosslinked, middle of chain) → N-Acetyl-D-glucosamine(anhydrous)N-Acetylmuramyl-tripeptide + N-Acetyl-D-glucosamine(anhydrous)N-Acetylmuramyl-tetrapeptide | periplasm | - | - | -
N-Acetyl-D-glucosamine(anhydrous)N-Acetylmuramyl-tripeptide amidase (periplasm) | N-Acetyl-D-glucosamine(anhydrous)N-Acetylmuramyl-tripeptide + H2O → L-alanine-D-glutamate-meso-2,6-diaminoheptanedioate + N-Acetyl-D-glucosamine(anhydrous)N-Acetylmuramic acid | periplasm | - | - | -
N-Acetyl-D-glucosamine(anhydrous)N-Acetylmuramyl-tetrapeptide amidase (periplasm) | N-Acetyl-D-glucosamine(anhydrous)N-Acetylmuramyl-tetrapeptide + H2O → L-alanine-D-glutamate-meso-2,6-diaminoheptanedioate-D-alanine + N-Acetyl-D-glucosamine(anhydrous)N-Acetylmuramic acid | periplasm | - | - | -

Subsystem: Murein Recycling